Steroid metabolism in Escherichia coli 178900
Subsystem of AGORA2 Escherichia coli 178900, a genome-scale metabolic model of Escherichia coli 178900, version 2.01. It holds 4 reactions and 6 genes.

1. 3alpha,7alpha,24-trihydroxy-5beta-cholestanoyl-CoA oxidoreductase (NAD)
   25(S)-trihydroxycoprostanoyl-CoA + NAD+ <-> 3a,7a-Dihydroxy-5b-24-oxocholestanoyl-CoA + H+ + NADH  (cytosol)
   Genes: EC178900_RS22870 or EC178900_RS14915

2. 11-Deoxycorticosterone ketol-isomerase
   11-deoxycorticosterone <-> 20-Hydroxy-3-oxopregn-4-en-21-al  (cytosol)
   Genes: WP_000724153.1 or EC178900_RS17030

3. ergosterol:NADP+ D24(241)-oxidoreductase
   Ergosterol + NADP+ <-> Ergosta-5,7,22,24,(28)-tetraen-3beta-ol + H+ + NADPH  (cytosol)
   Genes: WP_000323729.1

4. 20Alpha-Hydroxycholesterol, Hydrogen-Donor:Oxygen Oxidoreductase (17-Alpha-Hydroxylating), EC 1.14.99.9
   20-hydroxycholesterol + H+ + NADPH + O2 -> 17Alpha,20Alpha-Dihydroxycholesterol + H2O + NADP+  (cytosol)
   Genes: WP_000105636.1
   KEGG R04853